AGORA2 Streptococcus agalactiae BSU450: Glyoxylate and dicarboxylate metabolism
Organism: Streptococcus agalactiae BSU450
5 reactions and 6 genes.

1. 3-Ethylmalate glyoxylate-lyase (CoA-butanoylating)
   3-Ethylmalate + CoA + H+ ⇌ Butanoyl-CoA + glyoxylate + H2O  (cytosol)
   Genes: WP_000586353.1

2. Glycolate dehydrogenase (NAD), EC 1.1.1.26
   glyoxylate + H+ + NADH → glycolate + NAD+  (cytosol)
   Genes: (SAG0094_RS116340 and SAG0094_RS116340) or SAG0094_RS116340

3. Glycolate Dehydrogenase (NADP), EC 1.1.1.79
   glyoxylate + H+ + NADPH → glycolate + NADP+  (cytosol)
   Genes: SAG0094_RS116340 and SAG0094_RS116340

4. Glycoaldehyde:CO2 ligase, EC 4.1.1.40
   CO2 + glycolaldehyde → H+ + 3-hydroxypyruvate  (cytosol)
   Genes: QOR44_RS02390 [WP_000660666.1] or SAG0094_RS112435

5. hydroxypyruvate isomerase, EC 5.3.1.22
   3-hydroxypyruvate ⇌ 2-Hydroxy-3-oxopropanoate  (cytosol)
   Genes: lacA [WP_000152527.1] or WP_000686152.1